Path2Models BMID000000142090: Riboflavin metabolism
Organism: Ralstonia solanacearum (strain Po82)
12 reactions and 9 genes.
The model assigns no subsystems; reactions are grouped by the KEGG pathway of their KEGG reaction, so a group may be only a fragment of its pathway. Arrows are two-way because the pipeline did not curate directions.

- 2 H2O + 2 1,4-benzoquinone <=> 2 hydroquinone + dioxygen in the intracellular. Hydroquinone:oxygen oxidoreductase (EC 1.14.18.1), encoded by RSPO_c01550. KEGG R02363.
- H(+) + ATP + flavin mononucleotide <=> diphosphate(3-) + FAD in the intracellular. ATP:FMN adenylyltransferase (EC 2.7.7.2), encoded by RSPO_c00988. KEGG R00161.
- 3 H2O + GTP <=> 2 H(+) + diphosphate(3-) + formate + 2,5-diamino-4-hydroxy-6-(5-phosphonatoribosylamino)pyrimidine(3-) in the intracellular. GTP 7,8-8,9-dihydrolase (diphosphate-forming) (EC 3.5.4.25), encoded by RSPO_c02652 or RSPO_m00769. KEGG R00425.
- H(+) + H2O + 2,5-diamino-4-hydroxy-6-(5-phosphonatoribosylamino)pyrimidine(3-) <=> NH4(+) + 5-amino-6-(5-phospho-D-ribosylamino)uracil in the intracellular. 2,5-Diamino-6-hydroxy-4-(5-phosphoribosylamino)-pyrimidine 2-aminohydrolase (EC 3.5.4.26), encoded by RSPO_c02650. KEGG R03459.
- H(+) + 5-amino-6-(5-phospho-D-ribosylamino)uracil + NADPH <=> 5-amino-6-(5-phospho-D-ribitylamino)uracil + NADP(+) in the intracellular. 5-amino-6-(5-phosphoribitylamino)uracil:NADP+ 1'-oxidoreductase (EC 1.1.1.193), encoded by RSPO_c02650. KEGG R03458.
- 2 H(+) + flavin mononucleotide + NADPH <=> FMNH2 + NADP(+) in the intracellular. FMNH2:NADP+ oxidoreductase (EC 1.5.1.-, 1.5.1.29, 1.5.1.38, 1.5.1.39), encoded by RSPO_c02019. KEGG R05706.
- 2 H(+) + NADH(2-) + flavin mononucleotide <=> FMNH2 + NAD(+) in the intracellular. FMNH2:NAD+ oxidoreductase (EC 1.5.1.-, 1.5.1.29, 1.5.1.39, 1.5.1.41, 1.5.1.42), encoded by RSPO_c02019. KEGG R05705.
- H(+) + 1-deoxy-L-glycero-tetrulose 4-phosphate + formate <=> D-ribulose 5-phosphate(2-) in the intracellular. D-ribulose 5-phosphate formate-lyase (L-3,4-dihydroxybutan-2-one 4-phosphate-forming) (EC 4.1.99.12), encoded by RSPO_c02652 or RSPO_m00829. KEGG R07281.
- H(+) + flavin mononucleotide + ADP <=> riboflavin + ATP in the intracellular. ATP:riboflavin 5'-phosphotransferase (EC 2.7.1.26), encoded by RSPO_c00988. KEGG R00549.
- H(+) + riboflavin + 5-amino-6-(D-ribitylamino)uracil <=> H(+) + 2 6,7-dimethyl-8-(1-D-ribityl)lumazine in the intracellular. 6,7-Dimethyl-8-(1-D-ribityl)lumazine:6,7-dimethyl-8-(1-D-ribityl)lumazine 2,3-butanediyltransferase (EC 2.5.1.9), encoded by RSPO_c02651. KEGG R00066.
- H(+) + 6,7-dimethyl-8-(1-D-ribityl)lumazine + 2 H2O + phosphate <=> H(+) + 1-deoxy-L-glycero-tetrulose 4-phosphate + 5-amino-6-(D-ribitylamino)uracil in the intracellular. 5-amino-6-(D-ribitylamino)uracil butanedionetransferase (EC 2.5.1.78, 2.5.1.9), encoded by RSPO_c02653. KEGG R04457.
- H(+) + CDP + flavin mononucleotide <=> riboflavin + CTP(3-) in the intracellular. CTP:riboflavin 5'-phosphotransferase (EC 2.7.1.161), encoded by RSPO_c00988. KEGG R08574.

Genes: RSPO_c02652, RSPO_m00829, RSPO_c01550, RSPO_c00988, RSPO_m00769, RSPO_c02650, RSPO_c02653, RSPO_c02651, RSPO_c02019